A KEGG organism pathway
Organism: Flavobacterium psychrophilum Z2 (Prokaryotes > Bacteria > Bacteroidota > Flavobacterium)
Projected from a reference pathway through KEGG orthologs, so not all of it need apply to this organism.

Reaction sequence 1:
Step 1: Oxaloacetate => Phosphoenolpyruvate. ATP + Oxaloacetate <=> ADP + Phosphoenolpyruvate + CO2 (R00341, EC 4.1.1.49). Catalysed by phosphoenolpyruvate carboxykinase (ATP): AMR72_08175.
Step 2: Phosphoenolpyruvate <=> 2-Phospho-D-glycerate. 2-Phospho-D-glycerate <=> Phosphoenolpyruvate + H2O (R00658, EC 4.2.1.11). Catalysed by enolase 1/2/3: eno (AMR72_13730).
Step 3: 2-Phospho-D-glycerate <=> 3-Phospho-D-glycerate (R01518, EC 5.4.2.11, 5.4.2.12). Catalysed by 2,3-bisphosphoglycerate-dependent phosphoglycerate mutase: AMR72_16985; 2,3-bisphosphoglycerate-independent phosphoglycerate mutase: AMR72_12625.
Step 4: 3-Phospho-D-glycerate <=> 3-Phospho-D-glyceroyl phosphate. ATP + 3-Phospho-D-glycerate <=> ADP + 3-Phospho-D-glyceroyl phosphate (R01512, EC 2.7.2.3). Catalysed by phosphoglycerate kinase: pgk (AMR72_10280).
Step 5: 3-Phospho-D-glyceroyl phosphate <=> D-Glyceraldehyde 3-phosphate. D-Glyceraldehyde 3-phosphate + Orthophosphate + NAD+ <=> 3-Phospho-D-glyceroyl phosphate + NADH + H+ (R01061, EC 1.2.1.12). Catalysed by glyceraldehyde 3-phosphate dehydrogenase (phosphorylating): AMR72_14365, AMR72_03190, AMR72_06090, AMR72_03570.
Step 6: D-Glyceraldehyde 3-phosphate <=> Glycerone phosphate (R01015, EC 5.3.1.1). Catalysed by triosephosphate isomerase (TIM): AMR72_16725.
Step 7: Glycerone phosphate + D-Glyceraldehyde 3-phosphate <=> D-Fructose 1,6-bisphosphate. D-Fructose 1,6-bisphosphate <=> Glycerone phosphate + D-Glyceraldehyde 3-phosphate (R01068, EC 4.1.2.13). Catalysed by fructose-bisphosphate aldolase, class II: AMR72_07385.
Step 8: D-Fructose 1,6-bisphosphate => D-Fructose 6-phosphate. D-Fructose 1,6-bisphosphate + H2O <=> D-Fructose 6-phosphate + Orthophosphate (R00762, EC 3.1.3.11). Catalysed by fructose-1,6-bisphosphatase I: AMR72_11790.

Reaction sequence 2:
Step 1: Pyruvate + Thiamin diphosphate => 2-(alpha-Hydroxyethyl)thiamine diphosphate. Pyruvate + Thiamin diphosphate <=> 2-(alpha-Hydroxyethyl)thiamine diphosphate + CO2 (R00014, EC 1.2.4.1). Catalysed by pyruvate dehydrogenase E1 component subunit alpha: AMR72_13245; pyruvate dehydrogenase E1 component subunit beta: AMR72_07315.
Step 2: 2-(alpha-Hydroxyethyl)thiamine diphosphate + Enzyme N6-(lipoyl)lysine <=> [Dihydrolipoyllysine-residue acetyltransferase] S-acetyldihydrolipoyllysine + Thiamin diphosphate (R03270, EC 1.2.4.1). Catalysed by pyruvate dehydrogenase E1 component subunit alpha: AMR72_13245; pyruvate dehydrogenase E1 component subunit beta: AMR72_07315.
Step 3: [Dihydrolipoyllysine-residue acetyltransferase] S-acetyldihydrolipoyllysine <=> Acetyl-CoA + Enzyme N6-(dihydrolipoyl)lysine. Acetyl-CoA + Enzyme N6-(dihydrolipoyl)lysine <=> CoA + [Dihydrolipoyllysine-residue acetyltransferase] S-acetyldihydrolipoyllysine (R02569, EC 2.3.1.12). Catalysed by pyruvate dehydrogenase E2 component (dihydrolipoyllysine-residue acetyltransferase): AMR72_13250.
- Alternative to steps 1-3: Pyruvate => Acetyl-CoA. Pyruvate + CoA + NAD+ <=> Acetyl-CoA + CO2 + NADH + H+ (R00209, EC 1.2.1.104). Catalysed by pyruvate dehydrogenase E1 component subunit alpha: AMR72_13245; pyruvate dehydrogenase E1 component subunit beta: AMR72_07315; dihydrolipoyl dehydrogenase: AMR72_17905, AMR72_01225; pyruvate dehydrogenase E2 component (dihydrolipoyllysine-residue acetyltransferase): AMR72_13250.
Step 4: Enzyme N6-(dihydrolipoyl)lysine <=> Enzyme N6-(lipoyl)lysine. Enzyme N6-(dihydrolipoyl)lysine + NAD+ <=> Enzyme N6-(lipoyl)lysine + NADH + H+ (R07618, EC 1.8.1.4). Catalysed by dihydrolipoyl dehydrogenase: AMR72_17905, AMR72_01225.

Reaction sequence 3 (genes listed for only part of it):
Step 1: alpha-D-Glucose => alpha-D-Glucose 6-phosphate. Reaction R01786 or R02189 or R09085. No gene is listed for this step.
Step 2: alpha-D-Glucose 6-phosphate <=> D-Fructose 6-phosphate (R13199, EC 5.3.1.9). Catalysed by glucose-6-phosphate isomerase: pgi (AMR72_11015).
Step 3: D-Fructose 6-phosphate => D-Fructose 1,6-bisphosphate. ATP + D-Fructose 6-phosphate <=> ADP + D-Fructose 1,6-bisphosphate (R00756, EC 2.7.1.11). Catalysed by 6-phosphofructokinase 1: AMR72_03575; 6-phosphofructokinase 2: AMR72_05735.
Step 4: D-Fructose 1,6-bisphosphate <=> Glycerone phosphate + D-Glyceraldehyde 3-phosphate. Reaction R01068 (AMR72_07385), as in step 7 of reaction sequence 1.
Step 5: Glycerone phosphate <=> D-Glyceraldehyde 3-phosphate. Reaction R01015 (AMR72_16725), as in step 6 of reaction sequence 1.
Step 6: D-Glyceraldehyde 3-phosphate <=> 3-Phospho-D-glyceroyl phosphate. Reaction R01061 (AMR72_14365, AMR72_03190, AMR72_06090, AMR72_03570), as in step 5 of reaction sequence 1.
Step 7: 3-Phospho-D-glyceroyl phosphate <=> 3-Phospho-D-glycerate. Reaction R01512 (pgk), as in step 4 of reaction sequence 1.
Step 8: 3-Phospho-D-glycerate <=> 2-Phospho-D-glycerate. Reaction R01518 (AMR72_16985, AMR72_12625), as in step 3 of reaction sequence 1.
Step 9: 2-Phospho-D-glycerate <=> Phosphoenolpyruvate. Reaction R00658 (eno), as in step 2 of reaction sequence 1.
Step 10: Phosphoenolpyruvate => Pyruvate. ATP + Pyruvate <=> ADP + Phosphoenolpyruvate (R00200, EC 2.7.1.40). Catalysed by pyruvate kinase: AMR72_11125.

Further reactions:
- alpha-D-Glucose <=> beta-D-Glucose (R01602, EC 5.1.3.3). Catalysed by aldose 1-epimerase: AMR72_03110, AMR72_08410.
- alpha-D-Glucose 6-phosphate <=> beta-D-Glucose 6-phosphate (R02739, EC 5.3.1.9). Catalysed by glucose-6-phosphate isomerase: pgi.
- alpha-D-Glucose 6-phosphate <=> beta-D-Fructose 6-phosphate (R02740, EC 5.3.1.9). Catalysed by glucose-6-phosphate isomerase: pgi.
- D-Glyceraldehyde 3-phosphate => 3-Phospho-D-glycerate. D-Glyceraldehyde 3-phosphate + NADP+ + H2O <=> 3-Phospho-D-glycerate + NADPH + H+ (R01058, EC 1.2.1.9). Catalysed by glyceraldehyde-3-phosphate dehydrogenase (NADP+): AMR72_09415.
- Acetate => Acetyl-CoA. ATP + Acetate + CoA <=> AMP + Diphosphate + Acetyl-CoA (R00235, EC 6.2.1.1). Catalysed by acetyl-CoA synthetase: AMR72_01515.
- Acetaldehyde <=> Acetate. Acetaldehyde + NADP+ + H2O <=> Acetate + NADPH + H+ (R00711, EC 1.2.1.-). Catalysed by aldehyde dehydrogenase: AMR72_03870.
- Ethanol <=> Acetaldehyde. Ethanol + NADP+ <=> Acetaldehyde + NADPH + H+ (R00746, EC 1.1.1.2). Catalysed by alcohol dehydrogenase (NADP+): AMR72_13475, AMR72_00270.
- D-Glucose 1-phosphate => alpha-D-Glucose. D-Glucose 1-phosphate + H2O <=> alpha-D-Glucose + Orthophosphate (R00947, EC 3.1.3.10). Catalysed by glucose-1-phosphatase: AMR72_05970.
- D-Glucose 1-phosphate <=> alpha-D-Glucose 6-phosphate (R00959, EC 5.4.2.2). Catalysed by phosphoglucomutase: AMR72_05530.

Name of this pathway: Glycolysis / Gluconeogenesis - Flavobacterium psychrophilum Z2
KEGG pathway fpsz00010
Class: Metabolism > Carbohydrate metabolism

Glycolysis is the process of converting glucose into pyruvate and generating small amounts of ATP (energy) and NADH (reducing power). It is a central pathway that produces important precursor metabolites: six-carbon compounds of glucose-6P and fructose-6P and three-carbon compounds of glycerone-P, glyceraldehyde-3P, glycerate-3P, phosphoenolpyruvate, and pyruvate. Acetyl-CoA, another important precursor metabolite, is produced by oxidative decarboxylation of pyruvate. When the enzyme genes of this pathway are examined in completely sequenced genomes, the reaction steps of three-carbon compounds from glycerone-P to pyruvate form a conserved core module, which is found in almost all organisms and which sometimes contains operon structures in bacterial genomes. Gluconeogenesis is a synthesis pathway of glucose from noncarbohydrate precursors. It is essentially a reversal of glycolysis with minor variations of alternative paths.

Modules complete in this genome:
- Glycolysis, core module involving three-carbon compounds (M00002)
- Gluconeogenesis, oxaloacetate => fructose-6P (M00003)
- Pyruvate oxidation, pyruvate => acetyl-CoA (M00307)
